A KEGG organism pathway
Organism: Streptococcus pyogenes MGAS1882 (serotype M59) (Prokaryotes > Bacteria > Bacilli > Streptococcus)
Derived from the reference map by orthology, which does not show that the pathway is active here.
Only part of this genome's gene assignments is listed here.

Reactions
D-Fructose 6-phosphate <=> D-Mannose 6-phosphate. D-Mannose 6-phosphate <=> D-Fructose 6-phosphate (R00772, EC 5.3.1.8). Catalysed by mannose-6-phosphate isomerase: manA (MGAS1882_1442).
D-Fructose => D-Fructose 6-phosphate. ATP + D-Fructose <=> ADP + D-Fructose 6-phosphate (R00760, EC 2.7.1.4). Catalysed by fructokinase: scrK (MGAS1882_1443).
D-Fructose 6-phosphate => D-Fructose 1,6-bisphosphate. ATP + D-Fructose 6-phosphate <=> ADP + D-Fructose 1,6-bisphosphate (R00756, EC 2.7.1.11). Catalysed by 6-phosphofructokinase 1: pfkA (MGAS1882_0987).
D-Fructose 1,6-bisphosphate <=> D-Glyceraldehyde 3-phosphate. D-Fructose 1,6-bisphosphate <=> Glycerone phosphate + D-Glyceraldehyde 3-phosphate (R01068, EC 4.1.2.13). Catalysed by fructose-bisphosphate aldolase, class II: fba (MGAS1882_1512).
D-Glyceraldehyde 3-phosphate <=> Glycerone phosphate (R01015, EC 5.3.1.1). Catalysed by triosephosphate isomerase (TIM): tpiA (MGAS1882_0532).
D-Fructose 1-phosphate <=> Glycerone phosphate + D-Glyceraldehyde (R02568, EC 4.1.2.13). Catalysed by fructose-bisphosphate aldolase, class II: fba.
D-Fructose 1-phosphate => D-Fructose 1,6-bisphosphate. ATP + D-Fructose 1-phosphate <=> ADP + D-Fructose 1,6-bisphosphate (R13203, EC 2.7.1.56). Catalysed by 1-phosphofructokinase: fruK (MGAS1882_0684).
D-Fructose => D-Fructose 1-phosphate. Protein N(pi)-phospho-L-histidine + D-Fructose <=> Protein histidine + D-Fructose 1-phosphate (R03232, EC 2.7.1.202). Catalysed by fructose PTS system EIIBC or EIIC component: fruA (MGAS1882_0685).
D-Mannose => D-Mannose 6-phosphate. Protein N(pi)-phospho-L-histidine + D-Mannose <=> Protein histidine + D-Mannose 6-phosphate (R02630, EC 2.7.1.191). Catalysed by mannose PTS system EIIA component: manX (MGAS1882_0802); mannose PTS system EIIAB component: manL (MGAS1882_1385); mannose PTS system EIIC component: manY (MGAS1882_0804), manM (MGAS1882_1386); mannose PTS system EIID component: manZ (MGAS1882_0805), manN (MGAS1882_1387).
D-Mannitol 1-phosphate <=> D-Fructose 6-phosphate. D-Mannitol 1-phosphate + NAD+ <=> D-Fructose 6-phosphate + NADH + H+ (R00758, EC 1.1.1.17). Catalysed by mannitol-1-phosphate 5-dehydrogenase: mtlD (MGAS1882_0979).
Mannitol => D-Mannitol 1-phosphate. Protein N(pi)-phospho-L-histidine + Mannitol <=> Protein histidine + D-Mannitol 1-phosphate (R02704, EC 2.7.1.197). Catalysed by mannitol PTS system EIIA component: mtlA (MGAS1882_0980); mannitol PTS system EIICBA or EIICB component: MGAS1882_0982.

Name of this pathway: Fructose and mannose metabolism - Streptococcus pyogenes MGAS1882 (serotype M59)
KEGG pathway stx00051
Class: Metabolism > Carbohydrate metabolism
